Cardiolipin Biosynthesis CL(12:0/a-13:0/15:0/18:0) (SMP0266072)

Organism: Mus musculus
Category: Metabolite Pathway / Metabolic

Description
Cardiolipin (CL) is an important component of the inner mitochondrial membrane where it constitutes about 20% of the total lipid composition. It is essential for the optimal function of numerous enzymes that are involved in mitochondrial energy metabolism (Wikipedia). Cardiolipin biosynthesis occurs mainly in the mitochondria, but there also exists an alternative synthesis route for CDP-diacylglycerol that takes place in the endoplasmic reticulum. This second route may supplement this pathway. All membrane-localized enzymes are coloured dark green in the image. First, dihydroxyacetone phosphate (or glycerone phosphate) from glycolysis is used by the cytosolic enzyme glycerol-3-phosphate dehydrogenase [NAD(+)] to synthesize sn-glycerol 3-phosphate. Second, the mitochondrial outer membrane enzyme glycerol-3-phosphate acyltransferase esterifies an acyl-group to the sn-1 position of sn-glycerol 3-phosphate to form 1-acyl-sn-glycerol 3-phosphate (lysophosphatidic acid or LPA). Third, the enzyme 1-acyl-sn-glycerol-3-phosphate acyltransferase converts LPA into phosphatidic acid (PA or 1,2-diacyl-sn-glycerol 3-phosphate) by esterifying an acyl-group to the sn-2 position of the glycerol backbone. PA is then transferred to the inner mitochondrial membrane to continue cardiolipin synthesis. Fourth, magnesium-dependent phosphatidate cytidylyltransferase catalyzes the conversion of PA into CDP-diacylglycerol. Fifth, CDP-diacylglycerol--glycerol-3-phosphate 3-phosphatidyltransferase synthesizes phosphatidylglycerophosphate (PGP). Sixth, phosphatidylglycerophosphatase and protein-tyrosine phosphatase dephosphorylates PGP to form phosphatidylglycerol (PG). Last, cardiolipin synthase catalyzes the synthesis of cardiolipin by transferring a phosphatidyl group from a second CDP-diacylglycerol to PG. It requires a divalent metal cation cofactor.

References
PMID 3027100, PMID 3755721, PMID 3015943, PMID 1721057, PMID 16682971, PMID 16141072